One subsystem of AGORA2 Enterococcus faecalis ATCC 27959, a genome-scale metabolic model of Enterococcus faecalis ATCC 27959, version 2.01: 11 reactions and 14 genes.

1. Lysine biosynthesis AAA pathway 2/AcetylCoA to Lysine
   N2-Acetyl-L-aminoadipyl-delta-phosphate + NADPH → N2-Acetyl-L-aminoadipate semialdehyde + NADP+ + phosphate  (cytosol)
   Genes: WP_002381968.1 or UOA_RS07525

2. N2-(D-1-carboxylethyl)-L-lysine:NADP+ oxidoreductase (L-lysine-forming)
   H2O + Lysopine + NADP+ ⇌ H+ + L-lysine + NADPH + Pyruvate  (cytosol)
   Genes: UOA_RS06320 or WP_002370432.1 or UOA_RS12210 or WP_002355848.1

3. lysine decarboxylase, EC 4.1.1.18
   H+ + L-lysine → 1,5-Diaminopentane + CO2  (cytosol)

4. 4-hydroxy-tetrahydrodipicolinate synthase
   L-Aspartate 4-semialdehyde + Pyruvate ⇌ 4-hydroxy-tetrahydrodipicolinate + H2O + H+  (cytosol)
   Genes: 1158676.3.831.peg

5. 4-hydroxy-tetrahydrodipicolinate reductase
   4-hydroxy-tetrahydrodipicolinate + H+ + NADH ⇌ H2O + NAD+ + 2,3,4,5-Tetrahydrodipicolinate  (cytosol)
   Genes: 1158676.3.1135.peg

6. L,L-diaminopimelate aminotransferase (irreversible)
   L-glutamate + H2O + H+ + 2,3,4,5-Tetrahydrodipicolinate → LL-2,6-Diaminoheptanedioate + 2-Oxoglutarate  (cytosol)
   Genes: 1158676.3.787.peg

7. diaminopimelate epimerase, EC 5.1.1.7
   LL-2,6-Diaminoheptanedioate ⇌ meso-2,6-Diaminoheptanedioate  (cytosol)
   Genes: WP_002364932.1 or UOA_RS04020

8. Acetyl-L,L-diaminopimelate aminotransferase, EC 2.6.1.-
   2-Oxoglutarate + N6-Acetyl-LL-2,6-diaminoheptanedioate ⇌ N Acetyl L 2 amino 6 oxopimelate + L-glutamate  (cytosol)
   Genes: 1158676.3.788.peg

9. 2,3,4,5-Tetrahydrodipicolinate:NAD+ oxidoreductase
   NAD+ + 2,3,4,5-Tetrahydrodipicolinate ⇌ 2,3-Dihydrodipicolinate + H+ + NADH  (cytosol)
   Genes: WP_002391225.1

10. dihydrodipicolinate reductase (NADPH), EC 1.3.1.26
   2,3-Dihydrodipicolinate + H+ + NADPH → NADP+ + 2,3,4,5-Tetrahydrodipicolinate  (cytosol)
   Genes: WP_002391225.1

11. N-acetyl-L,L-diaminopimelate deacetylase irreversible
   H2O + N6-Acetyl-LL-2,6-diaminoheptanedioate → LL-2,6-Diaminoheptanedioate + Acetate  (cytosol)
   Genes: 1158676.3.135_17.peg

Subsystem: Lysine metabolism